One subsystem of Abiotrophia defectiva ATCC 49176 (cgj-tang/MAMBO_MCMC_run), a genome-scale metabolic model of Abiotrophia defectiva ATCC 49176: 59 reactions and 27 genes.
The model file names no subsystems; reactions are grouped by the subsystem or pathway that their identifiers have in BiGG, VMH, KEGG or MetaCyc, so a group may be only a fragment of its pathway.

1. adenylate kinase, EC 2.7.4.3
   AMP + ATP <-> 2 ADP  (cytosol)
   Genes: 592010.4.peg.619

2. adentylate kinase (GTP), EC 2.7.4.3
   AMP + GTP <-> ADP + GDP  (cytosol)
   Genes: 592010.4.peg.619

3. adenylate cyclase, EC 4.6.1.1
   ATP -> 3',5'-cyclic AMP(1-) + Diphosphate  (cytosol)
   Genes: 592010.4.peg.75

4. cytidylate kinase (CMP), EC 2.7.4.14, 2.7.4.25
   ATP + CMP <-> ADP + CDP  (cytosol)
   Genes: 592010.4.peg.1115 or 592010.4.peg.366

5. ribonucleoside-diphosphate reductase (CDP), EC 1.7.14.1
   CDP + Reduced thioredoxin -> dCDP + Water + Oxidized thioredoxin  (cytosol)
   Genes: 592010.4.peg.2668 or 592010.4.peg.2669

6. cytidylate kinase (dCMP), EC 2.7.4.14
   ATP + dCMP <-> ADP + dCDP  (cytosol)
   Genes: 592010.4.peg.1115 or 592010.4.peg.366

7. nucleoside-diphosphate kinase (ATP:dCDP), EC 2.7.4.6
   ATP + dCDP <-> ADP + dCTP  (cytosol)

8. deoxyguanylate kinase (dGMP:ATP), EC 1.14.99.25
   ATP + dGMP <-> ADP + dGDP  (cytosol)
   Genes: 592010.4.peg.480 or 592010.4.peg.1443

9. Nucleoside-diphosphate kinase (ATP:dGDP), EC 2.7.4.6
   ATP + dGDP <-> ADP + dGTP  (cytosol)

10. nucleoside-diphosphate kinase (ATP:GDP), EC 3.4.13.3
   ATP + GDP <-> ADP + GTP  (cytosol)

11. nucleoside-diphosphate kinase (ATP:UDP), EC 3.6.1.6
   ATP + UDP <-> ADP + UTP  (cytosol)

12. ribonucleoside-triphosphate reductase (UTP), EC 1.17.4.2
   Reduced thioredoxin + UTP -> dUTP + Water + Oxidized thioredoxin  (cytosol)
   Genes: 592010.4.peg.355

13. dUTP diphosphatase, EC 3.6.1.-, 3.6.1.23, 3.6.1.9
   dUTP + Water -> dUMP + proton + Diphosphate  (cytosol)
   Genes: 592010.4.peg.2381 or 592010.4.peg.749

14. 5'-nucleotidase (dUMP), EC 3.1.3.5
   dUMP + Water -> Deoxyuridine + hydrogenphosphate  (cytosol)
   Genes: 592010.4.peg.2838

15. deoxyuridine kinase (ATP:Deoxyuridine), EC 2.7.1.21
   ATP + Deoxyuridine -> ADP + dUMP + proton  (cytosol)
   Genes: 592010.4.peg.212

16. deoxyuridine phosphorylase, EC 2.4.2.1, 2.4.2.2, 2.4.2.3
   Deoxyuridine + hydrogenphosphate <-> 2-Deoxy-D-ribose 1-phosphate + uracil  (cytosol)
   Genes: 592010.4.peg.245 or 592010.4.peg.2571

17. purine-nucleoside phosphorylase (Deoxyadenosine), EC 3.4.2.1
   2-deoxyadenosine + hydrogenphosphate <-> 2-Deoxy-D-ribose 1-phosphate + Adenine  (cytosol)
   Genes: 592010.4.peg.245 or 592010.4.peg.2571

18. purine-nucleoside phosphorylase (Deoxyguanosine), EC 3.4.2.1
   Deoxyguanosine + hydrogenphosphate <-> 2-Deoxy-D-ribose 1-phosphate + Guanine  (cytosol)
   Genes: 592010.4.peg.245 or 592010.4.peg.2571

19. purine-nucleoside phosphorylase (Deoxyinosine), EC 3.4.2.1
   Deoxyinosine + hydrogenphosphate <-> 2-Deoxy-D-ribose 1-phosphate + Hypoxanthine  (cytosol)
   Genes: 592010.4.peg.245 or 592010.4.peg.2571

20. hypoxanthine phosphoribosyltransferase (Hypoxanthine), EC 2.4.2.8
   Hypoxanthine + 5-Phospho-alpha-D-ribose 1-diphosphate -> IMP + Diphosphate  (cytosol)
   Genes: 592010.4.peg.1171

21. 5'-nucleotidase (IMP), EC 3.1.3.5
   Water + IMP -> Inosine + hydrogenphosphate  (cytosol)
   Genes: 592010.4.peg.2838

22. Inosine hydrolase, EC 3.2.2.8
   Water + Inosine -> Hypoxanthine + D-ribose  (cytosol)
   Genes: 592010.4.peg.1181

23. purine-nucleoside phosphorylase (Inosine), EC 3.4.2.1
   Inosine + hydrogenphosphate <-> Hypoxanthine + alpha-D-Ribose 1-phosphate  (cytosol)
   Genes: 592010.4.peg.245 or 592010.4.peg.2571

24. purine-nucleoside phosphorylase (Adenosine), EC 3.4.2.1
   Adenosine + hydrogenphosphate <-> Adenine + alpha-D-Ribose 1-phosphate  (cytosol)
   Genes: 592010.4.peg.245 or 592010.4.peg.2571

25. adenine phosphoribosyltransferase, EC 2.4.2.7
   Adenine + 5-Phospho-alpha-D-ribose 1-diphosphate -> AMP + Diphosphate  (cytosol)
   Genes: 592010.4.peg.1495

26. purine-nucleoside phosphorylase (Guanosine), EC 3.4.2.1
   Guanosine + hydrogenphosphate <-> Guanine + alpha-D-Ribose 1-phosphate  (cytosol)
   Genes: 592010.4.peg.245 or 592010.4.peg.2571

27. guanine phosphoribosyltransferase, EC 2.4.2.8
   Guanine + 5-Phospho-alpha-D-ribose 1-diphosphate -> GMP + Diphosphate  (cytosol)
   Genes: 592010.4.peg.1171

28. guanylate kinase (GMP:ATP), EC 2.7.4.8
   ATP + GMP <-> ADP + GDP  (cytosol)
   Genes: 592010.4.peg.480 or 592010.4.peg.1443

29. 5'-nucleotidase (GMP), EC 3.1.3.5
   GMP + Water -> Guanosine + hydrogenphosphate  (cytosol)
   Genes: 592010.4.peg.2838

30. purine-nucleoside phosphorylase (Xanthosine), EC 3.4.2.1
   hydrogenphosphate + xanthosine <-> alpha-D-Ribose 1-phosphate + Xanthine  (cytosol)
   Genes: 592010.4.peg.245 or 592010.4.peg.2571

31. pyrimidine-nucleoside phosphorylase (uracil), EC 2.4.2.2
   hydrogenphosphate + Uridine <-> alpha-D-Ribose 1-phosphate + uracil  (cytosol)
   Genes: 592010.4.peg.253 or 592010.4.peg.2092

32. uracil phosphoribosyltransferase, EC 2.4.2.9
   5-Phospho-alpha-D-ribose 1-diphosphate + uracil -> Diphosphate + UMP  (cytosol)
   Genes: Unknown and 592010.4.peg.966

33. 5'-nucleotidase (UMP), EC 3.1.3.5
   Water + UMP -> hydrogenphosphate + Uridine  (cytosol)
   Genes: 592010.4.peg.2838

34. uridine kinase (ATP:Uridine), EC 2.7.1.48
   ATP + Uridine -> ADP + proton + UMP  (cytosol)
   Genes: 592010.4.peg.512 or 592010.4.peg.2920 or 592010.4.peg.1133

35. uridine kinase (GTP:Uridine), EC 2.7.1.48
   GTP + Uridine -> GDP + proton + UMP  (cytosol)
   Genes: 592010.4.peg.512 or 592010.4.peg.2920 or 592010.4.peg.1133

36. Nucleoside-diphosphate kinase (ATP:dUDP), EC 2.7.4.6
   ATP + dUDP <-> ADP + dUTP  (cytosol)

37. nicotinate-nucleotide adenylyltransferase, EC 2.7.7.18
   ATP + proton + Nicotinate D-ribonucleotide -> Deamino-NAD+ + Diphosphate  (cytosol)
   Genes: 592010.4.peg.224

38. 5'-nucleotidase (XMP), EC 3.1.3.5
   Water + Xanthosine 5'-phosphate -> hydrogenphosphate + xanthosine  (cytosol)
   Genes: 592010.4.peg.2838

39. Xanthosine hydrolase, EC 3.2.2.8
   Water + xanthosine -> D-ribose + Xanthine  (cytosol)
   Genes: 592010.4.peg.1181

40. 5'-nucleotidase (dCMP), EC 3.1.3.5
   dCMP + Water -> Deoxycytidine + hydrogenphosphate  (cytosol)
   Genes: 592010.4.peg.2838

41. deoxycytidine deaminase, EC 3.5.4.14
   Deoxycytidine + Water + proton -> Deoxyuridine + Ammonium  (cytosol)
   Genes: 592010.4.peg.247

42. 5'-nucleotidase (CMP), EC 3.1.3.5
   CMP + Water -> Cytidine + hydrogenphosphate  (cytosol)
   Genes: 592010.4.peg.2838

43. cytidine deaminase, EC 3.5.4.5
   Cytidine + Water + proton -> Ammonium + Uridine  (cytosol)
   Genes: 592010.4.peg.247

44. ATPcytidine 5-phosphotransferase, EC 2.7.1.213, 2.7.1.48
   ATP + Cytidine -> ADP + CMP + proton  (cytosol)
   Genes: 592010.4.peg.512 or 592010.4.peg.2920 or 592010.4.peg.1133

45. cytidine kinase (GTP), EC 2.7.1.48
   Cytidine + GTP -> CMP + GDP + proton  (cytosol)
   Genes: 592010.4.peg.512 or 592010.4.peg.2920 or 592010.4.peg.1133

46. 5'-nucleotidase (dAMP), EC 3.1.3.5
   dAMP(2-) + Water -> 2-deoxyadenosine + hydrogenphosphate  (cytosol)
   Genes: 592010.4.peg.2838

47. 5'-nucleotidase (AMP), EC 3.1.3.5
   AMP + Water -> Adenosine + hydrogenphosphate  (cytosol)
   Genes: 592010.4.peg.2838

48. 5'-nucleotidase (dGMP), EC 3.1.3.5
   dGMP + Water -> Deoxyguanosine + hydrogenphosphate  (cytosol)
   Genes: 592010.4.peg.2838

49. ribonucleoside-diphosphate reductase (ADP), EC 1.7.14.1
   ADP + Reduced thioredoxin -> dADP + Water + Oxidized thioredoxin  (cytosol)
   Genes: 592010.4.peg.2668 or 592010.4.peg.2669

50. Nucleoside-diphosphate kinase (ATP:dADP), EC 2.7.4.6
   ATP + dADP <-> ADP + dATP  (cytosol)

51. ribonucleoside-diphosphate reductase (GDP), EC 1.7.14.1
   GDP + Reduced thioredoxin -> dGDP + Water + Oxidized thioredoxin  (cytosol)
   Genes: 592010.4.peg.2668 or 592010.4.peg.2669

52. ribonucleoside-diphosphate reductase (UDP), EC 1.7.14.1
   Reduced thioredoxin + UDP -> dUDP + Water + Oxidized thioredoxin  (cytosol)
   Genes: 592010.4.peg.2668 or 592010.4.peg.2669

53. ribonucleoside-triphosphate reductase (ATP), EC 1.17.4.2
   ATP + Reduced thioredoxin -> dATP + Water + Oxidized thioredoxin  (cytosol)
   Genes: 592010.4.peg.355

54. ribonucleoside-triphosphate reductase (GTP), EC 1.17.4.2
   GTP + Reduced thioredoxin -> dGTP + Water + Oxidized thioredoxin  (cytosol)
   Genes: 592010.4.peg.355

55. ribonucleoside-triphosphate reductase (CTP), EC 1.17.4.2
   CTP + Reduced thioredoxin -> dCTP + Water + Oxidized thioredoxin  (cytosol)
   Genes: 592010.4.peg.355

56. dTMP kinase, EC 1.4.3.3
   ATP + dTMP -> ADP + dTDP  (cytosol)

57. nucleoside-diphosphate kinase (ATP:dTDP), EC 3.6.1.6
   ATP + dTDP <-> ADP + dTTP  (cytosol)

58. 5'-nucleotidase (dTMP), EC 3.1.3.5
   dTMP + Water -> hydrogenphosphate + Thymidine  (cytosol)
   Genes: 592010.4.peg.2838

59. thymidine kinase (ATP:thymidine), EC 2.7.1.145, 2.7.1.21
   ATP + Thymidine -> ADP + dTMP + proton  (cytosol)
   Genes: 592010.4.peg.212

Genes: 592010.4.peg.619, 592010.4.peg.75, 592010.4.peg.1495, 592010.4.peg.247, 592010.4.peg.512, 592010.4.peg.2920, 592010.4.peg.1133, 592010.4.peg.1115, 592010.4.peg.366, 592010.4.peg.480, 592010.4.peg.1443, 592010.4.peg.212, 592010.4.peg.245, 592010.4.peg.2571, 592010.4.peg.2381, 592010.4.peg.749, 592010.4.peg.1171, 592010.4.peg.1181, 592010.4.peg.224, 592010.4.peg.2838, 592010.4.peg.253, 592010.4.peg.2092, 592010.4.peg.2668, 592010.4.peg.2669, 592010.4.peg.355, Unknown, 592010.4.peg.966

Subsystem: Nucleotide Salvage Pathway